Pathway: Atrazine degradation - Streptomyces lydicus 103
KEGG pathway slc00791
Organism: Streptomyces lydicus 103 (Prokaryotes > Bacteria > Actinomycetota > Streptomyces)
Derived from the reference map by orthology, which does not show that the pathway is active here.
Only part of this genome's gene assignments is listed here.
Class: Metabolism > Xenobiotics biodegradation and metabolism

[Reactions]
- Urea => CO2. Urea + H2O <=> CO2 + 2 Ammonia (R00131, EC 3.5.1.5). Catalysed by urease subunit alpha: SL103_20715, SL103_28230; urease subunit beta: SL103_20720; urease subunit gamma: SL103_20725; urease subunit gamma/beta: SL103_28235.
- Urea => HCO3-. Urea + 2 H2O <=> HCO3- + 2 Ammonia (R13420, EC 3.5.1.5). Catalysed by urease subunit alpha: SL103_20715, SL103_28230; urease subunit beta: SL103_20720; urease subunit gamma: SL103_20725; urease subunit gamma/beta: SL103_28235.
